# Porphyrin metabolism - Saccharolobus solfataricus 98/2
KEGG pathway sol00860
Organism: Saccharolobus solfataricus 98/2 (Prokaryotes > Archaea > Thermoproteota > Saccharolobus)
Derived from the reference map by orthology, which does not show that the pathway is active here.
Class: Metabolism > Metabolism of cofactors and vitamins

Cobalamin biosynthesis, anaerobic, uroporphyrinogen III => sirohydrochlorin => cobyrinate a,c-diamide (module M00924, partly present):
1) Uroporphyrinogen III => Precorrin 2. 2 S-Adenosyl-L-methionine + Uroporphyrinogen III <=> 2 S-Adenosyl-L-homocysteine + Precorrin 2 (R03194, EC 2.1.1.107). Catalysed by uroporphyrin-III C-methyltransferase: Ssol_0240, Ssol_0704.
2) Precorrin 2 => Sirohydrochlorin. Precorrin 2 + NAD+ <=> Sirohydrochlorin + NADH + H+ (R03947, EC 1.3.1.76). Catalysed by precorrin-2 dehydrogenase: Ssol_1159.
3) Sirohydrochlorin => Cobalt-sirohydrochlorin. Sirohydrochlorin + Cobalt ion <=> Cobalt-sirohydrochlorin + 2 H+ (R05807, EC 4.99.1.3). Catalysed by sirohydrochlorin cobaltochelatase: Ssol_1387.
4) Cobalt-sirohydrochlorin => Cobalt-factor III. Cobalt-sirohydrochlorin + S-Adenosyl-L-methionine <=> Cobalt-factor III + S-Adenosyl-L-homocysteine (R05808, EC 2.1.1.151). Catalysed by precorrin-2/cobalt-factor-2 C20-methyltransferase: Ssol_0115.
5) Cobalt-factor III => Cobalt-precorrin 4. S-Adenosyl-L-methionine + Cobalt-factor III + Reduced acceptor <=> S-Adenosyl-L-homocysteine + Cobalt-precorrin 4 + Acceptor (R11580, EC 2.1.1.272). Catalysed by precorrin-3B C17-methyltransferase / cobalt-factor III methyltransferase: Ssol_0118.
6) Cobalt-precorrin 4 => Cobalt-precorrin 5A. Cobalt-precorrin 4 + S-Adenosyl-L-methionine <=> Cobalt-precorrin 5A + S-Adenosyl-L-homocysteine (R05810, EC 2.1.1.271). Catalysed by precorrin-4/cobalt-precorrin-4 C11-methyltransferase: Ssol_0114.
7) Cobalt-precorrin 5A => Cobalt-precorrin 5B. Cobalt-precorrin 5A + H2O <=> Cobalt-precorrin 5B + Acetaldehyde (R07772, EC 3.7.1.12). Catalysed by cobalt-precorrin 5A hydrolase: Ssol_0113, Ssol_1105.
8) Cobalt-precorrin 5B => Cobalt-precorrin 6. Cobalt-precorrin 5B + S-Adenosyl-L-methionine <=> Cobalt-precorrin 6 + S-Adenosyl-L-homocysteine (R07773, EC 2.1.1.195). Catalysed by cobalt-precorrin-5B (C1)-methyltransferase: Ssol_0117.
9) Cobalt-precorrin 6 => Cobalt-dihydro-precorrin 6. Reaction R05812. No gene is listed for this step.
10) Cobalt-dihydro-precorrin 6 => Cobalt-precorrin 7. Cobalt-dihydro-precorrin 6 + S-Adenosyl-L-methionine <=> Cobalt-precorrin 7 + S-Adenosyl-L-homocysteine + CO2 (R07774, EC 2.1.1.196). Catalysed by cobalt-precorrin-6B (C15)-methyltransferase: Ssol_0116.
11) Cobalt-precorrin 7 => Cobalt-precorrin 8. Cobalt-precorrin 7 + S-Adenosyl-L-methionine <=> Cobalt-precorrin 8 + S-Adenosyl-L-homocysteine (R07775, EC 2.1.1.289). Catalysed by cobalt-precorrin-7 (C5)-methyltransferase: Ssol_0112.
12) Cobalt-precorrin 8 <=> Cobyrinate (R05814, EC 5.4.99.60). Catalysed by precorrin-8X/cobalt-precorrin-8 methylmutase: Ssol_0119.
13) Cobyrinate => Cob(II)yrinate a,c diamide. Cobyrinate + 2 L-Glutamine + 2 ATP + 2 H2O <=> Cob(II)yrinate a,c diamide + 2 L-Glutamate + 2 ADP + 2 Orthophosphate (R05815, EC 6.3.5.11). Catalysed by cobyrinic acid a,c-diamide synthase: Ssol_1382.

Siroheme biosynthesis, glutamyl-tRNA => siroheme (module M00846, partly present):
1) L-Glutamyl-tRNA(Glu) => (S)-4-Amino-5-oxopentanoate. L-Glutamyl-tRNA(Glu) + NADPH + H+ <=> (S)-4-Amino-5-oxopentanoate + tRNA(Glu) + NADP+ (R04109, EC 1.2.1.70). Catalysed by glutamyl-tRNA reductase: Ssol_1160.
2) (S)-4-Amino-5-oxopentanoate => 5-Aminolevulinate. 5-Aminolevulinate <=> (S)-4-Amino-5-oxopentanoate (R02272, EC 5.4.3.8). Catalysed by glutamate-1-semialdehyde 2,1-aminomutase: Ssol_1162.
3) 5-Aminolevulinate => Porphobilinogen. 2 5-Aminolevulinate <=> Porphobilinogen + 2 H2O (R00036, EC 4.2.1.24). Catalysed by porphobilinogen synthase: Ssol_1161.
4) Porphobilinogen => Hydroxymethylbilane. 4 Porphobilinogen + H2O <=> Hydroxymethylbilane + 4 Ammonia (R00084, EC 2.5.1.61). Catalysed by hydroxymethylbilane synthase: Ssol_1163.
5) Hydroxymethylbilane => Uroporphyrinogen III. Hydroxymethylbilane <=> Uroporphyrinogen III + H2O (R03165, EC 4.2.1.75). Catalysed by uroporphyrinogen-III synthase: Ssol_1164.
6) Uroporphyrinogen III => Precorrin 2. Reaction R03194 (Ssol_0240, Ssol_0704), as in step 1 of module M00924.
7) Precorrin 2 => Sirohydrochlorin. Reaction R03947 (Ssol_1159), as in step 2 of module M00924.
8) Sirohydrochlorin => Siroheme. Reaction R02864. No gene is listed for this step.

Cobalamin biosynthesis, cobyrinate a,c-diamide => cobalamin (module M00122, partly present):
1) Cob(II)yrinate a,c diamide => Adenosyl cobyrinate a,c diamide. 2 ATP + 2 Cob(II)yrinate a,c diamide + [Reduced NADPH---hemoprotein reductase] <=> 2 Triphosphate + 2 Adenosyl cobyrinate a,c diamide + [Oxidized NADPH---hemoprotein reductase] (R12184, EC 2.5.1.17). Catalysed by cob(I)alamin adenosyltransferase: Ssol_1352, Ssol_1653.
2) Adenosyl cobyrinate a,c diamide => Adenosyl cobyrinate hexaamide. Adenosyl cobyrinate a,c diamide + 4 L-Glutamine + 4 ATP + 4 H2O <=> Adenosyl cobyrinate hexaamide + 4 L-Glutamate + 4 Orthophosphate + 4 ADP (R05225, EC 6.3.5.10). Catalysed by adenosylcobyric acid synthase: Ssol_0967.
3) Adenosyl cobyrinate hexaamide => Adenosyl cobinamide. ATP + Adenosyl cobyrinate hexaamide + (R)-1-Aminopropan-2-ol <=> ADP + Orthophosphate + Adenosyl cobinamide (R07302, EC 6.3.1.10). Catalysed by adenosylcobinamide-phosphate synthase: Ssol_0969.
4) Adenosyl cobinamide => Adenosyl cobinamide phosphate. Reaction R05221 or R06558. No gene is listed for this step.
* Alternative to steps 3-4: Adenosyl cobyrinate hexaamide => Adenosyl cobinamide phosphate. Adenosyl cobyrinate hexaamide + D-1-Aminopropan-2-ol O-phosphate + ATP <=> Adenosyl cobinamide phosphate + ADP + Orthophosphate (R06529, EC 6.3.1.10). Catalysed by adenosylcobinamide-phosphate synthase: Ssol_0969.
5) Adenosyl cobinamide phosphate => Adenosine-GDP-cobinamide. Adenosyl cobinamide phosphate + GTP <=> Adenosine-GDP-cobinamide + Diphosphate (R05222, EC 2.7.7.62). Catalysed by adenosylcobinamide-phosphate guanylyltransferase: Ssol_1038.
6) New starting compound: Dimethylbenzimidazole => N1-(5-Phospho-alpha-D-ribosyl)-5,6-dimethylbenzimidazole. Reaction R04148. No gene is listed for this step.
7) N1-(5-Phospho-alpha-D-ribosyl)-5,6-dimethylbenzimidazole => alpha-Ribazole. Reaction R04594. No gene is listed for this step.
8) Adenosine-GDP-cobinamide + alpha-Ribazole => Cobamide coenzyme. Cobamide coenzyme + GMP <=> Adenosine-GDP-cobinamide + alpha-Ribazole (R05223, EC 2.7.8.26). Catalysed by adenosylcobinamide-GDP ribazoletransferase: Ssol_0968.

Cobalamin biosynthesis, aerobic, uroporphyrinogen III => precorrin 2 => cobyrinate a,c-diamide (module M00925, partly present):
1) Uroporphyrinogen III => Precorrin 2. Reaction R03194 (Ssol_0240, Ssol_0704), as in step 1 of module M00924.
2) Precorrin 2 => Precorrin 3A. S-Adenosyl-L-methionine + Precorrin 2 <=> S-Adenosyl-L-homocysteine + Precorrin 3A + H+ (R03948, EC 2.1.1.130). Catalysed by precorrin-2/cobalt-factor-2 C20-methyltransferase: Ssol_0115.
3) Precorrin 3A => Precorrin 3B. Reaction R05217. No gene is listed for this step.
4) Precorrin 3B => Precorrin 4. S-Adenosyl-L-methionine + Precorrin 3B <=> S-Adenosyl-L-homocysteine + Precorrin 4 (R05180, EC 2.1.1.131). Catalysed by precorrin-3B C17-methyltransferase / cobalt-factor III methyltransferase: Ssol_0118.
5) Precorrin 4 => Precorrin 5. S-Adenosyl-L-methionine + Precorrin 4 <=> S-Adenosyl-L-homocysteine + Precorrin 5 (R05181, EC 2.1.1.133). Catalysed by precorrin-4/cobalt-precorrin-4 C11-methyltransferase: Ssol_0114.
6) Precorrin 5 => Precorrin 6X. Reaction R05219. No gene is listed for this step.
7) Precorrin 6X => Precorrin 6Y. Reaction R05150. No gene is listed for this step.
8) Precorrin 6Y => Precorrin 8X. Reaction R05149. No gene is listed for this step.
9) Precorrin 8X <=> Hydrogenobyrinate (R05177, EC 5.4.99.61). Catalysed by precorrin-8X/cobalt-precorrin-8 methylmutase: Ssol_0119.
10) Hydrogenobyrinate => Hydrogenobyrinate a,c diamide. Hydrogenobyrinate + 2 L-Glutamine + 2 ATP + 2 H2O <=> Hydrogenobyrinate a,c diamide + 2 Orthophosphate + 2 L-Glutamate + 2 ADP (R05224, EC 6.3.5.9). Catalysed by cobyrinic acid a,c-diamide synthase: Ssol_1382.
11) Hydrogenobyrinate a,c diamide => Cob(II)yrinate a,c diamide. Reaction R05227. No gene is listed for this step.

Heme biosynthesis, archaea, siroheme => heme (module M00847, partly present):
1) Siroheme => 12,18-Didecarboxysiroheme. Reaction R12000. No gene is listed for this step.
2) 12,18-Didecarboxysiroheme <=> Fe-coproporphyrin III (R12001). Catalysed by Fe-coproporphyrin III synthase: Ssol_2638.
3) Fe-coproporphyrin III => Heme. Fe-coproporphyrin III + 2 S-Adenosyl-L-methionine <=> Heme + 2 CO2 + 2 5'-Deoxyadenosine + 2 L-Methionine (R12002, EC 1.3.98.6). Catalysed by AdoMet-dependent heme synthase: Ssol_2637.

Further reactions:
* L-Glutamate => L-Glutamyl-tRNA(Glu). tRNA(Glu) + L-Glutamate + ATP <=> L-Glutamyl-tRNA(Glu) + Diphosphate + AMP (R05578, EC 6.1.1.17). Catalysed by glutamyl-tRNA synthetase: Ssol_1069.
* Cob(I)yrinate a,c diamide => Adenosyl cobyrinate a,c diamide. Cob(I)yrinate a,c diamide + ATP <=> Adenosyl cobyrinate a,c diamide + Triphosphate (R05220, EC 2.5.1.17). Catalysed by cob(I)alamin adenosyltransferase: Ssol_1352, Ssol_1653.
* Heme => Heme O. Heme + H2O + trans,trans-Farnesyl diphosphate <=> Heme O + Diphosphate (R07411, EC 2.5.1.141). Catalysed by heme o synthase: Ssol_1715.
* Adenosyl cobinamide => Adenosyl cobyrinate hexaamide. Adenosyl cobyrinate hexaamide + (R)-1-Aminopropan-2-ol <=> Adenosyl cobinamide + H2O (R05226, EC 3.5.1.90). Catalysed by adenosylcobinamide hydrolase: Ssol_2424.
* Cob(I)alamin => Cobamide coenzyme. ATP + Cob(I)alamin <=> Triphosphate + Cobamide coenzyme (R01492, EC 2.5.1.17). Catalysed by cob(I)alamin adenosyltransferase: Ssol_1352, Ssol_1653.
* Cobinamide => Adenosyl cobinamide. ATP + Cobinamide <=> Triphosphate + Adenosyl cobinamide (R07268, EC 2.5.1.17). Catalysed by cob(I)alamin adenosyltransferase: Ssol_1352, Ssol_1653.
